S1SBMLmodel (MolecularBioinformatics/NAD-GSMM): Mitochondrial transporters - characterised
Organism: Homo sapiens
30 reactions and 16 genes.

1. SUCCt2m Dicarboxylate carrier (DIC) - antiport succinate for phosphate (SUCCt2m)
   Orthophosphate [unknownCompartment2] + Succinate [unknownCompartment1] <=> Orthophosphate [unknownCompartment1] + Succinate [unknownCompartment2]
   Genes: SLC25A10

2. r0830 Dicarboxylate carrier (DIC) - antiport succinate for sulfite (r0830)
   Sulfite [unknownCompartment2] + Succinate [unknownCompartment1] <=> Sulfite [unknownCompartment1] + Succinate [unknownCompartment2]
   Genes: SLC25A10

3. MALSO3tm Dicarboxylate carrier (DIC) - antiport malate for sulfite (MALSO3tm)
   (S)-Malate [unknownCompartment1] + Sulfite [unknownCompartment2] <=> (S)-Malate [unknownCompartment2] + Sulfite [unknownCompartment1]
   Genes: SLC25A10

4. MALtm Dicarboxylate carrier (DIC) - antiport malate for phosphate (MALtm)
   (S)-Malate [unknownCompartment1] + Orthophosphate [unknownCompartment2] <=> (S)-Malate [unknownCompartment2] + Orthophosphate [unknownCompartment1]
   Genes: SLC25A10

5. MALTSULtm Dicarboxylate carrier (DIC) - antiport malate for thiosulfate (MALTSULtm)
   (S)-Malate [unknownCompartment1] + Thiosulfate [unknownCompartment2] <=> (S)-Malate [unknownCompartment2] + Thiosulfate [unknownCompartment1]
   Genes: SLC25A10

6. MALSO4tm Dicarboxylate carrier (DIC) - antiport malate for sulfate (MALSO4tm)
   (S)-Malate [unknownCompartment1] + Sulfate [unknownCompartment2] <=> (S)-Malate [unknownCompartment2] + Sulfate [unknownCompartment1]
   Genes: SLC25A10

7. SUCCt3m MitoCore Dicarboxylate carrier (DIC) - antiport succinate for malate (SUCCt3m_MitoCore)
   (S)-Malate [unknownCompartment2] + Succinate [unknownCompartment1] <=> (S)-Malate [unknownCompartment1] + Succinate [unknownCompartment2]
   Genes: SLC25A10

8. CITtamB Citrate Carrier (CIC) - Citrate for Malate (CITtamB)
   Citrate [unknownCompartment2] + H [unknownCompartment1] + Proton Motive Force [unknownCompartment1] + (S)-Malate [unknownCompartment1] => Citrate [unknownCompartment1] + H [unknownCompartment2] + Proton Motive Force [unknownCompartment2] + (S)-Malate [unknownCompartment2]
   Genes: SLC25A1

9. PIt2mB MitoCore Phosphate carrier (PIC) - Symport phosphate and H+ together (PIt2mB_MitoCore)
   H [unknownCompartment1] + 0.18 Proton Motive Force [unknownCompartment1] + Orthophosphate [unknownCompartment1] <=> H [unknownCompartment2] + 0.18 Proton Motive Force [unknownCompartment2] + Orthophosphate [unknownCompartment2]
   Genes: SLC25A3

10. ATPtmB MitoCore ADP/ATP carrier - antiport ATP for ADP (ATPtmB_MitoCore)
   ADP [unknownCompartment1] + ATP [unknownCompartment2] + 0.82 Proton Motive Force [unknownCompartment1] <=> ADP [unknownCompartment2] + ATP [unknownCompartment1] + 0.82 Proton Motive Force [unknownCompartment2]
   Genes: SLC25A4 or SLC25A5 or COBRAProtein367

11. COAtmB MitoCore CoA carrier (CoAPC) - antiport CoA for AMP (COAtmB_MitoCore)
   AMP [unknownCompartment2] + CoA [unknownCompartment1] + 1.64 Proton Motive Force [unknownCompartment2] => AMP [unknownCompartment1] + CoA [unknownCompartment2] + 1.64 Proton Motive Force [unknownCompartment1]
   Genes: SLC25A42 Closed in the default model.

12. r0913 Citrate Carrier (CIC) - Isocitrate for Malate (r0913)
   H [unknownCompartment1] + Proton Motive Force [unknownCompartment1] + Isocitrate [unknownCompartment2] + (S)-Malate [unknownCompartment1] => H [unknownCompartment2] + Proton Motive Force [unknownCompartment2] + Isocitrate [unknownCompartment1] + (S)-Malate [unknownCompartment2]
   Genes: SLC25A1

13. COAtmC MitoCore CoA carrier (CoAPC) - antiport CoA for ADP (COAtmC_MitoCore)
   ADP [unknownCompartment2] + CoA [unknownCompartment1] + 0.82 Proton Motive Force [unknownCompartment2] => ADP [unknownCompartment1] + CoA [unknownCompartment2] + 0.82 Proton Motive Force [unknownCompartment1]
   Genes: SLC25A42 Closed in the default model.

14. CITtbm Citrate Carrier (CIC) - Citrate for PEP (CITtbm)
   Citrate [unknownCompartment1] + H [unknownCompartment1] + Proton Motive Force [unknownCompartment1] + Phosphoenolpyruvate [unknownCompartment2] => Citrate [unknownCompartment2] + H [unknownCompartment2] + Proton Motive Force [unknownCompartment2] + Phosphoenolpyruvate [unknownCompartment1]
   Genes: SLC25A1

15. ORNt4mB MitoCore Ornithine carrier (ORC1) - antiport ornithine for citrulline (ORNt4mB_MitoCore)
   L-Citrulline [unknownCompartment2] + 0.82 Proton Motive Force [unknownCompartment1] + L-Ornithine [unknownCompartment1] <=> L-Citrulline [unknownCompartment1] + 0.82 Proton Motive Force [unknownCompartment2] + L-Ornithine [unknownCompartment2]
   Genes: SLC25A15

16. r2398B MitoCore Ornithine carrier (ORC1) - antiport lysine for citrulline (r2398B_MitoCore)
   L-Citrulline [unknownCompartment2] + 0.82 Proton Motive Force [unknownCompartment1] + L-Lysine [unknownCompartment1] <=> L-Citrulline [unknownCompartment1] + 0.82 Proton Motive Force [unknownCompartment2] + L-Lysine [unknownCompartment2]
   Genes: SLC25A15

17. r2402B MitoCore Ornithine carrier (ORC1) - arginine for citrulline (r2402B_MitoCore)
   L-Arginine [unknownCompartment1] + L-Citrulline [unknownCompartment2] + 0.82 Proton Motive Force [unknownCompartment1] <=> L-Arginine [unknownCompartment2] + L-Citrulline [unknownCompartment1] + 0.82 Proton Motive Force [unknownCompartment2]
   Genes: SLC25A15

18. LYStmB MitoCore Basic amino acid carrier (hBAC) - lysine (LYStmB_MitoCore)
   0.82 Proton Motive Force [unknownCompartment1] + L-Lysine [unknownCompartment1] <=> 0.82 Proton Motive Force [unknownCompartment2] + L-Lysine [unknownCompartment2]
   Genes: SLC25A29

19. ORNt3mB MitoCore Basic amino acid carrier (hBAC) - ornithine (ORNt3mB_MitoCore)
   0.82 Proton Motive Force [unknownCompartment2] + L-Ornithine [unknownCompartment2] <=> 0.82 Proton Motive Force [unknownCompartment1] + L-Ornithine [unknownCompartment1]
   Genes: SLC25A29

20. r0917 Citrate Carrier (CIC) - Citrate for Isocitrate (r0917)
   Citrate [unknownCompartment1] + H [unknownCompartment1] + Proton Motive Force [unknownCompartment1] + Isocitrate [unknownCompartment2] => Citrate [unknownCompartment2] + H [unknownCompartment2] + Proton Motive Force [unknownCompartment2] + Isocitrate [unknownCompartment1]
   Genes: SLC25A1

21. ARGtmB MitoCore Basic amino acid carrier (hBAC) - arginine (ARGtmB_MitoCore)
   L-Arginine [unknownCompartment1] + 0.82 Proton Motive Force [unknownCompartment1] <=> L-Arginine [unknownCompartment2] + 0.82 Proton Motive Force [unknownCompartment2]
   Genes: SLC25A29

22. ACACt2mB MitoCore Pyruvate Carrier - Acetoacetate transport via proton symport (ACACt2mB_MitoCore)
   Acetoacetate [unknownCompartment1] + H [unknownCompartment1] + 0.18 Proton Motive Force [unknownCompartment2] <=> Acetoacetate [unknownCompartment2] + H [unknownCompartment2] + 0.18 Proton Motive Force [unknownCompartment1]
   Genes: MPC1 and MPC2

23. r0917b MitoCore Citrate Carrier (CIC) - Citrate for Isocitrate (r0917b_MitoCore)
   Citrate [unknownCompartment2] + H [unknownCompartment1] + Proton Motive Force [unknownCompartment1] + Isocitrate [unknownCompartment1] => Citrate [unknownCompartment1] + H [unknownCompartment2] + Proton Motive Force [unknownCompartment2] + Isocitrate [unknownCompartment2]
   Genes: SLC25A1

24. FE2tm MitoFerrin carrier (FE2tm)
   Fe2 [unknownCompartment1] + 1.64 Proton Motive Force [unknownCompartment1] <=> Fe2 [unknownCompartment2] + 1.64 Proton Motive Force [unknownCompartment2]
   Genes: SLC25A37 or SLC25A28

25. HtmB MitoCore UCP uncoupling protein - Proton Cyto to Proton Mito (HtmB_MitoCore)
   H [unknownCompartment1] + Proton Motive Force [unknownCompartment1] => H [unknownCompartment2] + Proton Motive Force [unknownCompartment2]
   Genes: UCP2 or UCP3

26. GLUt2mB MitoCore Glutamate Carrier (GC2) - Symport L-glutamate with proton together (GLUt2mB_MitoCore)
   L-Glutamate [unknownCompartment1] + H [unknownCompartment1] + 0.18 Proton Motive Force [unknownCompartment1] => L-Glutamate [unknownCompartment2] + H [unknownCompartment2] + 0.18 Proton Motive Force [unknownCompartment2]
   Genes: SLC25A18

27. PYRt2m Pyruvate Carrier - pyruvate transport via proton symport (PYRt2m)
   H [unknownCompartment1] + 0.18 Proton Motive Force [unknownCompartment1] + Pyruvate [unknownCompartment1] => H [unknownCompartment2] + 0.18 Proton Motive Force [unknownCompartment2] + Pyruvate [unknownCompartment2]
   Genes: MPC1 and MPC2

28. r0830B MitoCore Dicarboxylate carrier (DIC) - antiport succinate for thiosulfate (r0830B_MitoCore)
   Succinate [unknownCompartment1] + Thiosulfate [unknownCompartment2] <=> Succinate [unknownCompartment2] + Thiosulfate [unknownCompartment1]
   Genes: SLC25A10

29. r0829 Dicarboxylate carrier (DIC) - antiport succinate for sulfate (r0829)
   Sulfate [unknownCompartment2] + Succinate [unknownCompartment1] <=> Sulfate [unknownCompartment1] + Succinate [unknownCompartment2]
   Genes: SLC25A10

30. r1427 Basic amino acid carrier (hBAC) - L-histidine (r1427)
   L-Histidine [unknownCompartment1] <=> L-Histidine [unknownCompartment2]
   Genes: SLC25A29

Genes: SLC25A1, SLC25A3, SLC25A4, SLC25A5, COBRAProtein367, UCP2, UCP3, SLC25A10, SLC25A42, SLC25A18, SLC25A15, SLC25A29, MPC1, MPC2, SLC25A37, SLC25A28